cellulose degradation II (fungi) in an organism or community that the file does not name
Subsystem of C_beijerinckii_13821 (DriesClose/Validation-PaRMMoSaHN), a genome-scale metabolic model of an organism or community that the file does not name. It holds 16 reactions and 15 genes.

1. cellobiose glucohydrolase, EC 3.2.1.21
   H2O + CELB → 2 beta-D-Glucose  (cytosol)
   Genes: EGBHEG_06150 or EGBHEG_06940 or EGBHEG_07695 or EGBHEG_07935 or EGBHEG_08315 or EGBHEG_08360 or EGBHEG_08370 or EGBHEG_11200 or EGBHEG_11425 or EGBHEG_12800 or EGBHEG_13035 or EGBHEG_15260 or EGBHEG_20945 or EGBHEG_26220

2. cellobiose glucohydrolase, EC 3.2.1.21
   H2O + CELB → 2 D-Glucose  (cytosol)
   Genes: EGBHEG_06150 or EGBHEG_06940 or EGBHEG_07695 or EGBHEG_07935 or EGBHEG_08315 or EGBHEG_08360 or EGBHEG_08370 or EGBHEG_11200 or EGBHEG_11425 or EGBHEG_12800 or EGBHEG_13035 or EGBHEG_15260 or EGBHEG_20945 or EGBHEG_26220

3. beta-glucosidase (methyl-alpha-D-glucoside), EC 3.2.1.21
   H2O + alpha-Methyl-D-glucoside ⇌ D-Glucose + Methanol  (cytosol)
   Genes: EGBHEG_06150 or EGBHEG_06940 or EGBHEG_07695 or EGBHEG_07935 or EGBHEG_08315 or EGBHEG_08360 or EGBHEG_08370 or EGBHEG_11200 or EGBHEG_11425 or EGBHEG_12800 or EGBHEG_13035 or EGBHEG_15260 or EGBHEG_20945 or EGBHEG_26220

4. beta-glucosidase, EC 3.2.1.21
   H2O + beta-Methylglucoside ⇌ D-Glucose + Methanol  (cytosol)
   Genes: EGBHEG_06150 or EGBHEG_06940 or EGBHEG_07695 or EGBHEG_07935 or EGBHEG_08315 or EGBHEG_08360 or EGBHEG_08370 or EGBHEG_11200 or EGBHEG_11425 or EGBHEG_12800 or EGBHEG_13035 or EGBHEG_15260 or EGBHEG_20945 or EGBHEG_26220

5. beta-D-Glucosyl-2-coumarinate glucohydrolase, EC 3.2.1.21
   H2O + beta-D-Glucosyl-2-coumarinate → D-Glucose + 2-Coumarinate  (cytosol)
   Genes: EGBHEG_06150 or EGBHEG_06940 or EGBHEG_07695 or EGBHEG_07935 or EGBHEG_08315 or EGBHEG_08360 or EGBHEG_08370 or EGBHEG_11200 or EGBHEG_11425 or EGBHEG_12800 or EGBHEG_13035 or EGBHEG_15260 or EGBHEG_20945 or EGBHEG_26220

6. D-Glucoside glucohydrolase, EC 3.2.1.21
   H2O + D-Glucoside → D-Glucose + ROH  (cytosol)
   Genes: EGBHEG_06150 or EGBHEG_06940 or EGBHEG_07695 or EGBHEG_07935 or EGBHEG_08315 or EGBHEG_08360 or EGBHEG_08370 or EGBHEG_11200 or EGBHEG_11425 or EGBHEG_12800 or EGBHEG_13035 or EGBHEG_15260 or EGBHEG_20945 or EGBHEG_26220

7. Cyanoglycoside glucohydrolase, EC 3.2.1.21
   H2O + Cyanoglycoside → D-Glucose + Cyanohydrin  (cytosol)
   Genes: EGBHEG_06150 or EGBHEG_06940 or EGBHEG_07695 or EGBHEG_07935 or EGBHEG_08315 or EGBHEG_08360 or EGBHEG_08370 or EGBHEG_11200 or EGBHEG_11425 or EGBHEG_12800 or EGBHEG_13035 or EGBHEG_15260 or EGBHEG_20945 or EGBHEG_26220
   KEGG R04949; MetaNetX MNXR109242

8. cellobiose glucohydrolase, EC 3.2.1.21
   H2O + beta-Cellobiose → 2 beta-D-Glucose  (cytosol)
   Genes: EGBHEG_06150 or EGBHEG_06940 or EGBHEG_07695 or EGBHEG_07935 or EGBHEG_08315 or EGBHEG_08360 or EGBHEG_08370 or EGBHEG_11200 or EGBHEG_11425 or EGBHEG_12800 or EGBHEG_13035 or EGBHEG_15260 or EGBHEG_20945 or EGBHEG_26220

9. cellobiose glucohydrolase, EC 3.2.1.21
   H2O + alpha-Cellobiose → 2 ALPHA-D-GLUCOSE  (cytosol)
   Genes: EGBHEG_06150 or EGBHEG_06940 or EGBHEG_07695 or EGBHEG_07935 or EGBHEG_08315 or EGBHEG_08360 or EGBHEG_08370 or EGBHEG_11200 or EGBHEG_11425 or EGBHEG_12800 or EGBHEG_13035 or EGBHEG_15260 or EGBHEG_20945 or EGBHEG_26220

10. Cyanoglycoside glucohydrolase, EC 3.2.1.21
   H2O + Cyanoglycoside → beta-D-Glucose + Cyanohydrin  (cytosol)
   Genes: EGBHEG_06150 or EGBHEG_06940 or EGBHEG_07695 or EGBHEG_07935 or EGBHEG_08315 or EGBHEG_08360 or EGBHEG_08370 or EGBHEG_11200 or EGBHEG_11425 or EGBHEG_12800 or EGBHEG_13035 or EGBHEG_15260 or EGBHEG_20945 or EGBHEG_26220

11. Cyanoglycoside glucohydrolase, EC 3.2.1.21
   H2O + Cyanoglycoside → Cyanohydrin + ALPHA-D-GLUCOSE  (cytosol)
   Genes: EGBHEG_06150 or EGBHEG_06940 or EGBHEG_07695 or EGBHEG_07935 or EGBHEG_08315 or EGBHEG_08360 or EGBHEG_08370 or EGBHEG_11200 or EGBHEG_11425 or EGBHEG_12800 or EGBHEG_13035 or EGBHEG_15260 or EGBHEG_20945 or EGBHEG_26220

12. beta-D-Glucosyl-2-coumarinate glucohydrolase, EC 3.2.1.21
   H2O + beta-D-Glucosyl-2-coumarinate → beta-D-Glucose + 2-Coumarinate  (cytosol)
   Genes: EGBHEG_06150 or EGBHEG_06940 or EGBHEG_07695 or EGBHEG_07935 or EGBHEG_08315 or EGBHEG_08360 or EGBHEG_08370 or EGBHEG_11200 or EGBHEG_11425 or EGBHEG_12800 or EGBHEG_13035 or EGBHEG_15260 or EGBHEG_20945 or EGBHEG_26220

13. beta-D-Glucosyl-2-coumarinate glucohydrolase, EC 3.2.1.21
   H2O + beta-D-Glucosyl-2-coumarinate → 2-Coumarinate + ALPHA-D-GLUCOSE  (cytosol)
   Genes: EGBHEG_06150 or EGBHEG_06940 or EGBHEG_07695 or EGBHEG_07935 or EGBHEG_08315 or EGBHEG_08360 or EGBHEG_08370 or EGBHEG_11200 or EGBHEG_11425 or EGBHEG_12800 or EGBHEG_13035 or EGBHEG_15260 or EGBHEG_20945 or EGBHEG_26220

14. 1,4-beta-D-Glucan glucohydrolase, EC 3.2.1.21
   H2O + Cellulose → beta-D-Glucose  (cytosol)
   Genes: EGBHEG_06150 or EGBHEG_06940 or EGBHEG_07695 or EGBHEG_07935 or EGBHEG_08315 or EGBHEG_08360 or EGBHEG_08370 or EGBHEG_11200 or EGBHEG_11425 or EGBHEG_12800 or EGBHEG_13035 or EGBHEG_15260 or EGBHEG_20945 or EGBHEG_26220

15. Exo-cellobiohydrolase, EC 3.2.1.91
   H2O + Cellotetraose → 2 CELB  (extracellular space)
   Genes: EGBHEG_06940 or EGBHEG_07725 or EGBHEG_07935 or EGBHEG_08315 or EGBHEG_11425 or EGBHEG_12800 or EGBHEG_15260 or EGBHEG_20945 or EGBHEG_26220

16. Extracellular cellulose degradation, EC 3.2.1.21
   499 H2O + Cellulose-e0 → 500 D-Glucose  (extracellular space)
   Genes: EGBHEG_06150 or EGBHEG_06940 or EGBHEG_07695 or EGBHEG_07935 or EGBHEG_08315 or EGBHEG_08360 or EGBHEG_08370 or EGBHEG_11200 or EGBHEG_11425 or EGBHEG_12800 or EGBHEG_13035 or EGBHEG_15260 or EGBHEG_20945 or EGBHEG_26220

Genes: EGBHEG_06150, EGBHEG_06940, EGBHEG_07695, EGBHEG_07935, EGBHEG_08315, EGBHEG_08360, EGBHEG_08370, EGBHEG_11200, EGBHEG_11425, EGBHEG_12800, EGBHEG_13035, EGBHEG_15260, EGBHEG_20945, EGBHEG_26220, EGBHEG_07725